One subsystem of utex1 (iGEM-IISERP/Dry-Lab-2021), a genome-scale metabolic model of an organism or community that the file does not name: 16 reactions and 11 genes.
The model file names no subsystems; reactions are grouped by the subsystem or pathway that their identifiers have in BiGG, VMH, KEGG or MetaCyc, so a group may be only a fragment of its pathway.

reaction | equation | compartment | EC | gene rule | PMID
L-Tyrosine:2-oxoglutarate aminotransferase | 2-Oxoglutarate + L-Tyrosine ⇌ L-Glutamate + p-hydroxyphenylpyruvate | cytoplasm | 2.6.1.5 | M744_03485 or M744_12480 | -
4-Hydroxyphenylpyruvate:oxygen oxidoreductase | O2 + p-hydroxyphenylpyruvate → CO2 + Homogentisate | cytoplasm | 1.13.11.27 | - | -
homogenitisate phytyltransferase | H+ + Phytyl diphosphate + Homogentisate → PPi + CO2 + 2-Methyl-6-phytylquinol | cytoplasm | 2.5.9.- | - | -
rxn07332 | S-Adenosyl-L-methionine + 2-Methyl-6-phytylquinol ⇌ H+ + S-Adenosyl-homocysteine + 2,3-Dimethyl-5-phytylquinol | cytoplasm | 2.1.1.- | M744_13870 | -
S-adenosyl-L-methionine:gamma-tocopherol 5-O-methyltransferase | S-Adenosyl-L-methionine + gamma-Tocopherol ⇌ H+ + S-Adenosyl-homocysteine + Vitamin E | cytoplasm | 2.1.1.95 | M744_13870 | -
tocopherol O-methyltransferase(2) | S-Adenosyl-L-methionine + delta-Tocopherol ⇌ H+ + S-Adenosyl-homocysteine + beta-Tocopherol | cytoplasm | 2.1.1.95 | M744_13870 | -
tocopherol cyclase (g) | 2,3-Dimethyl-5-phytylquinol ⇌ gamma-Tocopherol | cytoplasm | 5.5.1.24 | - | -
tocopherol cyclase (d) | 2-Methyl-6-phytylquinol → delta-Tocopherol | cytoplasm | - | - | -
Chorismate hydroxymutase | Chorismate ⇌ Isochorismate | cytoplasm | 5.4.99.6 | M744_05405 | -
2-succinyl-5-enolpyruvyl-6-hydroxy-3-cyclohexene-1-carboxylate | H+ + 2-Oxoglutarate + Isochorismate → CO2 + 2-Succinyl-5-enolpyruvyl-6-hydroxy-3-cyclohexene-1-carboxylate | cytoplasm | 2.2.1.9 | M744_09410 | -
O-succinylbenzoate-CoA synthase | SHCHC → H2O + Succinylbenzoate | cytoplasm | 4.2.1.113 | M744_11585 | -
O-Succinylbenzoate:CoA ligase (AMP-forming) | H+ + ATP + CoA + Succinylbenzoate → PPi + AMP + Succinylbenzoyl-CoA | cytoplasm | 6.2.1.26 | M744_11580 | -
Naphthoate synthase | H+ + Succinylbenzoyl-CoA → H2O + 1,4-Dihydroxy-2-naphthoyl-CoA | cytoplasm | 4.1.3.36 | M744_13865 | -
Octaprenyl-hydroxybenzoate decarboxylase | H+ + 3-Octaprenyl-4-hydroxybenzoate → CO2 + 2-Octaprenylphenol | cytoplasm | 4.1.1.- | M744_06885 | -
1,4-dihydroxy-2-naphthoate phytyltransferase | 2 Oxidized ferredoxin + Phytyl diphosphate + 1-4-Dihydroxy-2-naphthoate → H+ + PPi + 2 Reduced ferredoxin + CO2 + Demethylphylloquinone | cytoplasm | 2.5.1.- | M744_09780 | -
demethylphylloquinone methyltransferase | S-Adenosyl-L-methionine + Demethylphylloquinone → H+ + S-Adenosyl-homocysteine + Vitamin K1 | cytoplasm | 2.1.1.- | M744_11170 | -

Subsystem: Ubiquinone and other terpenoid-quinone biosynthesis